# DNA replication - Solibacillus silvestris DSM 12223
KEGG pathway ssil03030
Organism: Solibacillus silvestris DSM 12223 (Prokaryotes > Bacteria > Bacilli > Solibacillus)
The steps and any description are KEGG's general ones. This genome's genes are matched to them by orthology.
Class: Genetic Information Processing > Replication and repair

Genes
* SOLI23_13890: DNA polymerase III subunit epsilon [K02342; EC 2.7.7.7]
* SOLI23_12390: DNA polymerase III subunit alpha [K02337; EC 2.7.7.7]
* polC (SOLI23_03780): PolC-type DNA polymerase III [K03763; EC 2.7.7.7]
* SOLI23_18530: DNA polymerase III subunit gamma/tau [K02343; EC 2.7.7.7]
* SOLI23_18620: DNA polymerase III subunit delta' [K02341; EC 2.7.7.7]
* SOLI23_11105: DNA polymerase III subunit delta [K02340; EC 2.7.7.7]
* SOLI23_18300: DNA polymerase III subunit beta [K02338; EC 2.7.7.7]
* SOLI23_18155: replicative DNA helicase [K02314; EC 5.6.2.3]
* SOLI23_04355: DNA primase [K02316; EC 2.7.7.101]
* SOLI23_01670: single-stranded DNA-binding protein [K03111]
* SOLI23_18210: single-stranded DNA-binding protein [K03111]
* rnhA (SOLI23_05575): ribonuclease H [K03469; EC 3.1.26.4]
* SOLI23_06570: hypothetical protein [K03469; EC 3.1.26.4]
* SOLI23_03500: ribonuclease HII [K03470; EC 3.1.26.4]
* SOLI23_12080: ribonuclease HIII [K03471; EC 3.1.26.4]
* SOLI23_12295: DNA polymerase I [K02335; EC 2.7.7.7]
* ligA (SOLI23_16285): DNA ligase (NAD(+)) LigA [K01972; EC 6.5.1.2]
